One subsystem of L_rhamnosus_GG (BioSystemsUM/lab_models), a genome-scale metabolic model of an organism or community that the file does not name: 5 reactions and 18 genes.
The model file names no subsystems; reactions are grouped by the subsystem or pathway that their identifiers have in BiGG, VMH, KEGG or MetaCyc, so a group may be only a fragment of its pathway.

1. Glucose 1 dehydrogenase NAD, EC 1.1.1.118, 1.1.1.121
   Beta-D-Glucose + NAD+ → D Glucono 1 5 lactone + H+ + NADH  (cytoplasm)
   Genes: LG00354 or LG02189

2. Salicin 6 phosphate glucohydrolase, EC 3.2.1.86
   H2O + Salicin 6-phosphate → 2-(Hydroxymethyl)phenol + Beta D glucose 6 phosphate  (cytoplasm)
   Genes: LG02672 or LG01064 or LG01691 or LG01271 or LG02191 or LG01945 or LG02553 or LG02535 or LG00163 or LG02190 or LG00095

3. B phosphoglucomutase, EC 5.4.2.6
   Beta D Glucose 1 phosphate ⇌ Beta D glucose 6 phosphate  (cytoplasm)
   Genes: LG00831

4. Gluconokinase, EC 2.7.1.12
   ATP + D Gluconate → 6-Phospho-D-gluconate + ADP + H+  (cytoplasm)
   Genes: LG00275

5. Maltodextrin glucosidase isomaltose, EC 3.2.1.10
   H2O + Isomaltose → 2 Alpha D-glucose  (cytoplasm)
   Genes: LG02105 or LG01013 or LG02696

Subsystem: Carbohydrates and related molecules